A KEGG organism pathway
Organism: Buchnera aphidicola BCc (Prokaryotes > Bacteria > Enterobacteria > Buchnera)
Projected from a reference pathway through KEGG orthologs, so not all of it need apply to this organism.

## Genes
- mfd (BCc_180): transcription-repair coupling factor [K03723; EC 5.6.2.4]
- lig (BCc_039): DNA ligase [K01972; EC 6.5.1.2]

Name of this pathway: Nucleotide excision repair - Buchnera aphidicola BCc
KEGG pathway bcc03420
Class: Genetic Information Processing > Replication and repair

Nucleotide excision repair (NER) is a mechanism to recognize and repair bulky DNA damage caused by compounds, environmental carcinogens, and exposure to UV-light. In humans hereditary defects in the NER pathway are linked to at least three diseases: xeroderma pigmentosum (XP), Cockayne syndrome (CS), and trichothiodystrophy (TTD). The repair of damaged DNA involves at least 30 polypeptides within two different sub-pathways of NER known as transcription-coupled repair (TCR-NER) and global genome repair (GGR-NER). TCR refers to the expedited repair of lesions located in the actively transcribed strand of genes by RNA polymerase II (RNAP II). In GGR-NER the first step of damage recognition involves XPC-hHR23B complex together with XPE complex (in prokaryotes, uvrAB complex). The following steps of GGR-NER and TCR-NER are similar.
